One subsystem of Pseudomonas_E_sp__S3_bc03__testmultiplegenomes_RAST_fbamodel_SEED_model (TheMEMOLab/SalmonMicrobialGenomeAtlas_SMGA), a genome-scale metabolic model of an organism or community that the file does not name: 3 reactions and 3 genes.
The model file names no subsystems; reactions are grouped by the subsystem or pathway that their identifiers have in BiGG, VMH, KEGG or MetaCyc, so a group may be only a fragment of its pathway.

1. S-adenosyl-L-methionine:uroporphyrinogen-III C-methyltransferase, EC 2.1.1.107
   S-Adenosyl-L-methionine + UroporphyrinogenIII ⇌ S-Adenosyl-homocysteine + H+ + Precorrin 1  (cytosol_0)
   Genes: Pseudomonas_E_sp._S3_bc03__testmultiplegenomes.RAST.CDS.5275 or Pseudomonas_E_sp._S3_bc03__testmultiplegenomes.RAST.CDS.830

2. S-adenosyl-L-methionine:precorrin-1 C-methyltransferase, EC 2.1.1.107
   S-Adenosyl-L-methionine + Precorrin 1 ⇌ S-Adenosyl-homocysteine + Precorrin 2  (cytosol_0)
   Genes: Pseudomonas_E_sp._S3_bc03__testmultiplegenomes.RAST.CDS.830 or Pseudomonas_E_sp._S3_bc03__testmultiplegenomes.RAST.CDS.5275

3. rxn41287_c0, EC 1.13.11.79
   O2 + FMNH2 ⇌ H+ + D-Erythrose4-phosphate + Dimethylbenzimidazole + dialurate  (cytosol_0)
   Genes: Pseudomonas_E_sp._S3_bc03__testmultiplegenomes.RAST.CDS.4842 or Pseudomonas_E_sp._S3_bc03__testmultiplegenomes.RAST.CDS.4842

Genes: Pseudomonas_E_sp._S3_bc03__testmultiplegenomes.RAST.CDS.5275, Pseudomonas_E_sp._S3_bc03__testmultiplegenomes.RAST.CDS.830, Pseudomonas_E_sp._S3_bc03__testmultiplegenomes.RAST.CDS.4842

Subsystem: adenosylcobalamin biosynthesis II (aerobic)